Cardiolipin Biosynthesis CL(8:0/i-16:0/a-17:0/22:0) (SMP0438096)

Organism: Homo sapiens
Category: Metabolite Pathway / Metabolic

Summary:
Cardiolipin (CL) is an important component of the inner mitochondrial membrane where it constitutes about 20% of the total lipid composition. It is essential for the optimal function of numerous enzymes that are involved in mitochondrial energy metabolism (Wikipedia). Cardiolipin biosynthesis occurs mainly in the mitochondria, but there also exists an alternative synthesis route for CDP-diacylglycerol that takes place in the endoplasmic reticulum. This second route may supplement this pathway. All membrane-localized enzymes are coloured dark green in the image. First, dihydroxyacetone phosphate (or glycerone phosphate) from glycolysis is used by the cytosolic enzyme glycerol-3-phosphate dehydrogenase [NAD(+)] to synthesize sn-glycerol 3-phosphate. Second, the mitochondrial outer membrane enzyme glycerol-3-phosphate acyltransferase esterifies an acyl-group to the sn-1 position of sn-glycerol 3-phosphate to form 1-acyl-sn-glycerol 3-phosphate (lysophosphatidic acid or LPA). Third, the enzyme 1-acyl-sn-glycerol-3-phosphate acyltransferase converts LPA into phosphatidic acid (PA or 1,2-diacyl-sn-glycerol 3-phosphate) by esterifying an acyl-group to the sn-2 position of the glycerol backbone. PA is then transferred to the inner mitochondrial membrane to continue cardiolipin synthesis. Fourth, magnesium-dependent phosphatidate cytidylyltransferase catalyzes the conversion of PA into CDP-diacylglycerol. Fifth, CDP-diacylglycerol--glycerol-3-phosphate 3-phosphatidyltransferase synthesizes phosphatidylglycerophosphate (PGP). Sixth, phosphatidylglycerophosphatase and protein-tyrosine phosphatase dephosphorylates PGP to form phosphatidylglycerol (PG). Last, cardiolipin synthase catalyzes the synthesis of cardiolipin by transferring a phosphatidyl group from a second CDP-diacylglycerol to PG. It requires a divalent metal cation cofactor.

References:
PMID 16678169, PMID 21173190, PMID 22409430, PMID 16460752, PMID 24549054, PMID 7772607, PMID 14702039, PMID 17974005